Glycine, Serine and threonine metabolism in Klebsiella pneumoniae strain KP12783
Subsystem of iYL1228 strain model KP12783, a genome-scale metabolic model of Klebsiella pneumoniae strain KP12783. It holds 3 reactions and 1 gene.

reaction | equation | compartment | EC | gene rule | PMID
Aminopropanol dehydrogenase reversible | Aminoacetone + H+ + NADH -> 1-Aminopropan-2-ol + NAD+ | cytosol | 1.1.1.75, 2.3.1.37 | - | -
L-cysteine | Hydrogen sulfide + L-Serine <-> L-Cysteine + H2O | cytosol | 4.2.1.22, 4.4.1.1 | KPN_03409 | -
Cystathionine beta synthase | L-Homocysteine + L-Serine -> L-Cystathionine + H2O | cytosol | 4.2.1.22 | KPN_03409 | -